One subsystem of Ruminococcus_lactaris (ChildrenGutMicrobialGEMs), a genome-scale metabolic model of [Ruminococcus] lactaris: 3 reactions.

- L-Glutamate <-> D-Glutamate in the cyrosol. L-Glutamate racemase (EC 5.1.1.3), no gene assigned.
- ATP + D-Glutamate + UDP-N-acetylmuramoyl-L-alanine -> H+ + ADP + Phosphate + UDP-N-acetylmuramoyl-L-alanyl-D-glutamate in the cyrosol. UDP-N-acetylmuramoyl-L-alanine:D-glutamate ligase(ADP-forming) (EC 6.3.2.9), no gene assigned.
- ATP + L-Alanine + UDP-MurNAc -> H+ + ADP + Phosphate + UDP-N-acetylmuramoyl-L-alanine in the cyrosol. UDP-N-acetylmuramate:L-alanine ligase (ADP-forming) (EC 6.3.2.8), no gene assigned.

Subsystem: D-Glutamine and D-glutamate metabolism